KBase model GCF_000012825.1: Biotin metabolism
Organism: Phocaeicola vulgatus ATCC 8482
3 reactions and 3 genes.
The model file names no subsystems; reactions are grouped by the subsystem or pathway that their identifiers have in BiGG, VMH, KEGG or MetaCyc, so a group may be only a fragment of its pathway.

reaction | equation | compartment | EC | gene rule | PMID
rxn02297_c0: 6-Carboxyhexanoyl-CoA:L-alanine C-carboxyhexanoyltransferase (decarboxylating) | L-Alanine + H+ + Pimeloyl-CoA => CoA + CO2 + 8-Amino-7-oxononanoate | cytosol | 2.3.1.47 | BVU_RS13995 | -
rxn02312_c0: S-Adenosyl-L-methionine:8-amino-7-oxononanoate aminotransferase | S-Adenosyl-L-methionine + 8-Amino-7-oxononanoate <=> 7-8-Diaminononanoate + S-Adenosyl-4-methylthio-2-oxobutanoate | cytosol | 2.6.1.62 | bioA [BVU_RS13990] | -
rxn02277_c0: 7,8-Diaminononanoate:carbon-dioxide cyclo-ligase | ATP + CO2 + 7-8-Diaminononanoate => ADP + Phosphate + 3 H+ + Dethiobiotin | cytosol | 6.3.3.3 | bioD [BVU_RS14010] | -

Genes: bioA, bioD, BVU_RS13995